Cardiolipin Biosynthesis CL(i-12:0/i-22:0/a-25:0/i-21:0) (SMP0054399, PW055307)

Organism: Homo sapiens
Category: Disease

Description:
Cardiolipin (CL) is an important component of the inner mitochondrial membrane where it constitutes about 20% of the total lipid composition. It is essential for the optimal function of numerous enzymes that are involved in mitochondrial energy metabolism. (Wikipedia) Cardiolipin biosynthesis occurs mainly in the mitochondria, but there also exists an alternative synthesis route for CDP-diacylglycerol that takes place in the endoplasmic reticulum. This second route may supplement this pathway. All membrane-localized enzymes are coloured dark green in the image. First, dihydroxyacetone phosphate (or glycerone phosphate) from glycolysis is used by the cytosolic enzyme glycerol-3-phosphate dehydrogenase [NAD(+)] to synthesize sn-glycerol 3-phosphate. Second, the mitochondrial outer membrane enzyme glycerol-3-phosphate acyltransferase esterifies an acyl-group to the sn-1 position of sn-glycerol 3-phosphate to form 1-acyl-sn-glycerol 3-phosphate (lysophosphatidic acid or LPA). Third, the enzyme 1-acyl-sn-glycerol-3-phosphate acyltransferase converts LPA into phosphatidic acid (PA or 1,2-diacyl-sn-glycerol 3-phosphate) by esterifying an acyl-group to the sn-2 position of the glycerol backbone. PA is then transferred to the inner mitochondrial membrane to continue cardiolipin synthesis. Fourth, magnesium-dependent phosphatidate cytidylyltransferase catalyzes the conversion of PA into CDP-diacylglycerol. Fifth, CDP-diacylglycerol--glycerol-3-phosphate 3-phosphatidyltransferase synthesizes phosphatidylglycerophosphate (PGP). Sixth, phosphatidylglycerophosphatase and protein-tyrosine phosphatase dephosphorylates PGP to form phosphatidylglycerol (PG). Last, cardiolipin synthase catalyzes the synthesis of cardiolipin by transferring a phosphatidyl group from a second CDP-diacylglycerol to PG. It requires a divalent metal cation cofactor. Newly synthesized cardiolipins undergo remodeling, a process carried out by the enzyme tafazzin. A mutated tafazzin gene disrupts this post-synthetic remodeling and causes Barth syndrome (BTHS), an X-linked human disease (PMID: 16973164). BTHS patients seem to lack acyl specificity and consequently, many potential cardiolipin species can exist (PMID: 16226238).

Reactions:
1. NADH + Dihydroxyacetone phosphate + Hydrogen Ion => NAD + Glycerol 3-phosphate; catalysed by Glycerol-3-phosphate dehydrogenase [NAD(+)], cytoplasmic (GPD1)
2. Isododecanoyl-CoA + Glycerol 3-phosphate => Coenzyme A + LPA(i-12:0/0:0); catalysed by Glycerol-3-phosphate acyltransferase 1, mitochondrial (GPAM)
3. LPA(i-12:0/0:0) + Isodocosanoyl-CoA => Coenzyme A + PA(i-12:0/i-22:0); catalysed by 1-acyl-sn-glycerol-3-phosphate acyltransferase epsilon (AGPAT5)
4. PA(i-12:0/i-22:0) + Cytidine triphosphate => CDP-DG(i-12:0/i-22:0) + Pyrophosphate; catalysed by Phosphatidate cytidylyltransferase 2 (CDS2); EC 2.7.7.41
5. CDP-DG(i-12:0/i-22:0) + Glycerol 3-phosphate => Cytidine monophosphate + PGP(i-12:0/i-22:0); catalysed by CDP-diacylglycerol--glycerol-3-phosphate 3-phosphatidyltransferase, mitochondrial (PGS1); EC 2.7.8.5
6. Water + PGP(i-12:0/i-22:0) => PG(i-12:0/i-22:0) + Phosphate; catalysed by Phosphatidylglycerophosphatase and protein-tyrosine phosphatase 1 (PTPMT1)
7. PG(i-12:0/i-22:0) + CDP-DG(a-25:0/i-21:0) => Cytidine monophosphate + CL(i-12:0/i-22:0/a-25:0/i-21:0); catalysed by Cardiolipin synthase (CRLS1)

Linked pathways:
Glycolysis via Dihydroxyacetone phosphate

Proteins:
Phosphatidate cytidylyltransferase 2 (CDS2, O95674); Cardiolipin synthase (CRLS1, Q9UJA2); CDP-diacylglycerol--glycerol-3-phosphate 3-phosphatidyltransferase, mitochondrial (PGS1, Q32NB8); Glycerol-3-phosphate acyltransferase 1, mitochondrial (GPAM, Q9HCL2); Glycerol-3-phosphate dehydrogenase [NAD(+)], cytoplasmic (GPD1, P21695); Phosphatidylglycerophosphatase and protein-tyrosine phosphatase 1 (PTPMT1, Q8WUK0); 1-acyl-sn-glycerol-3-phosphate acyltransferase epsilon (AGPAT5, Q9NUQ2)

Metabolites:
CDP-DG(a-25:0/i-21:0); CDP-DG(i-12:0/i-22:0); CL(i-12:0/i-22:0/a-25:0/i-21:0); Coenzyme A; Cytidine monophosphate; Cytidine triphosphate; Dihydroxyacetone phosphate; Glycerol 3-phosphate; Hydrogen Ion; Isodocosanoyl-CoA; Isododecanoyl-CoA; LPA(i-12:0/0:0); NAD; NADH; PA(i-12:0/i-22:0); PG(i-12:0/i-22:0); PGP(i-12:0/i-22:0); Phosphate; Pyrophosphate; Water

References:
PMID 16678169, PMID 21173190, PMID 22409430, PMID 18238778, PMID 16460752, PMID 24549054, PMID 7772607, PMID 14702039, PMID 17974005